Transport in Holdemanella biformis DSM 3989
Subsystem of EMBL GEMs Holdemanella biformis DSM 3989, a genome-scale metabolic model of Holdemanella biformis DSM 3989. It holds 68 reactions and 55 genes.
The model file names no subsystems; reactions are grouped by the subsystem or pathway that their identifiers have in BiGG, VMH, KEGG or MetaCyc, so a group may be only a fragment of its pathway.

1. 2  hydroxymethyl phenol transport inout via proton symport (2HXMPt6)
   H+ [extracellular space] + 2 Hydroxymethyl phenol [extracellular space] ⇌ H+ [cytosol] + 2 Hydroxymethyl phenol [cytosol]

2. 2 Phosphoglycolate transport inout via proton symport (2PGLYCt6)
   H+ [extracellular space] + 2-Phosphoglycolate [extracellular space] ⇌ 2-Phosphoglycolate [cytosol] + H+ [cytosol]

3. 6 Phospho D gluconate transport inout via proton symport (6PGCt6)
   H+ [extracellular space] + 6-Phospho-D-gluconate [extracellular space] ⇌ 6-Phospho-D-gluconate [cytosol] + H+ [cytosol]

4. L arabinitol transport via passive diffusion (ABTt_1)
   L Arabinitol [extracellular space] ⇌ L Arabinitol [cytosol]

5. N acetyl D mannosamine proton symport (ACMANAt2)
   N-Acetyl-D-mannosamine [extracellular space] + H+ [extracellular space] → N-Acetyl-D-mannosamine [cytosol] + H+ [cytosol]

6. Adenosine transport in via proton symport (ADNt2)
   Adenosine [extracellular space] + H+ [extracellular space] → Adenosine [cytosol] + H+ [cytosol]

7. Agmatine/putrescine antiporter (periplasm) (AGMPTRCtpp)
   Putrescine [cytosol] + Agmatine [periplasm] ⇌ Agmatine [cytosol] + Putrescine [periplasm]
   Genes: EUBIFOR_RS09675 [WP_040466448_1]

8. L-alanine transport via ABC system (ALAabc)
   ATP [cytosol] + H2O [cytosol] + L-Alanine [extracellular space] → ADP [cytosol] + L-Alanine [cytosol] + H+ [cytosol] + Phosphate [cytosol]
   Genes: EUBIFOR_RS04515 [WP_003864762_1] and EUBIFOR_RS04520 [WP_003864763_1] and EUBIFOR_RS04525 [WP_003864764_1] and EUBIFOR_RS04530 [WP_003864765_1] and EUBIFOR_RS04510 [WP_040466211_1]

9. Arbutin transport via PEPPyr PTS (ARBTpts)
   Phosphoenolpyruvate [cytosol] + Arbutin [extracellular space] → Arbutin 6-phosphate [cytosol] + Pyruvate [cytosol]
   Genes: ptsP [WP_003864133_1] and EUBIFOR_RS06415 [WP_003865164_1] and EUBIFOR_RS10425 [WP_003866017_1]

10. L-aspartate transport via ABC system (ASPabc), EC 3.6.3.21
   ATP [cytosol] + H2O [cytosol] + L-Aspartate [extracellular space] → ADP [cytosol] + L-Aspartate [cytosol] + H+ [cytosol] + Phosphate [cytosol]

11. Calcium efflux  via ABC system (CA2abc1), EC 3.6.3, 3.6.3.8
   ATP [cytosol] + Calcium [cytosol] + H2O [cytosol] → ADP [cytosol] + H+ [cytosol] + Phosphate [cytosol] + Calcium [extracellular space]
   Genes: WP_003864442.1

12. Cadmium transport out via ABC system (CD2abc1), EC 3.6.3.46
   ATP [cytosol] + Cadmium [cytosol] + H2O [cytosol] → ADP [cytosol] + H+ [cytosol] + Phosphate [cytosol] + Cadmium [extracellular space]
   Genes: EUBIFOR_RS08650 [WP_003865646_1] or EUBIFOR_RS09405 [WP_003865804_1]

13. Citrate transport in via Mn complex (CITt11)
   Citrate [extracellular space] + H+ [extracellular space] + Mn2+ [extracellular space] → Citrate [cytosol] + H+ [cytosol] + Mn2+ [cytosol]

14. Cobalt transport via ABC system (COabc)
   ATP [cytosol] + H2O [cytosol] + Co2+ [extracellular space] → ADP [cytosol] + Co2+ [cytosol] + H+ [cytosol] + Phosphate [cytosol]
   Genes: EUBIFOR_RS04355 [WP_003864736_1] and EUBIFOR_RS04360 [WP_003864737_1] and EUBIFOR_RS04365 [WP_040466145_1]

15. COAt
   CoA [extracellular space] ⇌ CoA [cytosol]

16. Cytosine transport in via proton symport (CSNt2)
   Cytosine [extracellular space] + H+ [extracellular space] → Cytosine [cytosol] + H+ [cytosol]
   Genes: cytX [WP_003865411_1] or codB [WP_003865560_1]

17. D-alanine transport via proton symport (DALAt2r)
   D-Alanine [extracellular space] + H+ [extracellular space] ⇌ D-Alanine [cytosol] + H+ [cytosol]
   Genes: EUBIFOR_RS05985 [WP_003865076_1]

18. Dodecanoate transport via proton symport (DDCAt2pp)
   Dodecanoate (n-C12:0) [periplasm] + H+ [periplasm] → Dodecanoate (n-C12:0) [cytosol] + H+ [cytosol]

19. Dipeptide transport via ABC system  cgly (DIPEPabc15)
   ATP [cytosol] + H2O [cytosol] + Cys-Gly [extracellular space] → ADP [cytosol] + Cys-Gly [cytosol] + H+ [cytosol] + Phosphate [cytosol]

20. D-serine transport via proton symport (DSERt2)
   H+ [extracellular space] + D-Serine [extracellular space] ⇌ H+ [cytosol] + D-Serine [cytosol]
   Genes: EUBIFOR_RS05985 [WP_003865076_1]

21. Iron (II) transport via ABC system (FE2abc)
   ATP [cytosol] + H2O [cytosol] + Fe2+ [extracellular space] → ADP [cytosol] + Fe2+ [cytosol] + H+ [cytosol] + Phosphate [cytosol]
   Genes: feoB [WP_003866247_1] or (EUBIFOR_RS02440 [WP_003864317_1] and WP_003864717.1) or (feoB [WP_003865799_1] and EUBIFOR_RS09385 [WP_003865800_1])

22. Iron (III) transport via ABC system (FE3abc), EC 3.6.3.30
   ATP [cytosol] + H2O [cytosol] + Fe3+ [extracellular space] → ADP [cytosol] + Fe3+ [cytosol] + H+ [cytosol] + Phosphate [cytosol]
   Genes: EUBIFOR_RS02440 [WP_003864317_1] and WP_003864717.1

23. Folate transport via proton simport (FOLt)
   H+ [extracellular space] + Folate [extracellular space] ⇌ H+ [cytosol] + Folate [cytosol]

24. D-fructose transport via PEP:Pyr PTS (FRUpts)
   Phosphoenolpyruvate [cytosol] + D-Fructose [extracellular space] → D-Fructose 1-phosphate [cytosol] + Pyruvate [cytosol]
   Genes: ptsP [WP_003864133_1] and EUBIFOR_RS01860 [WP_003864196_1] and EUBIFOR_RS07855 [WP_003865478_1] and EUBIFOR_RS07860 [WP_003865479_1] and EUBIFOR_RS10425 [WP_003866017_1] and EUBIFOR_RS01855 [WP_040466060_1]

25. Fumarate reversible transport via symport (FUMt2r)
   Fumarate [extracellular space] + H+ [extracellular space] ⇌ Fumarate [cytosol] + H+ [cytosol]
   Genes: EUBIFOR_RS08170 [WP_003865548_1]

26. D-glucose transport via PEP:Pyr PTS (GLCpts)
   Phosphoenolpyruvate [cytosol] + D-Glucose [extracellular space] → D-Glucose 6-phosphate [cytosol] + Pyruvate [cytosol]
   Genes: (EUBIFOR_RS06400 [WP_003865161_1] and EUBIFOR_RS11105 [WP_003866165_1]) or (ptsP [WP_003864133_1] and EUBIFOR_RS10425 [WP_003866017_1] and EUBIFOR_RS11105 [WP_003866165_1])

27. L-glutamine transport via ABC system (GLNabc), EC 3.6.3.21
   ATP [cytosol] + H2O [cytosol] + L-Glutamine [extracellular space] → ADP [cytosol] + L-Glutamine [cytosol] + H+ [cytosol] + Phosphate [cytosol]
   Genes: EUBIFOR_RS09565 [WP_003865836_1] and EUBIFOR_RS09660 [WP_003865856_1] and EUBIFOR_RS09670 [WP_003865858_1]

28. L-glutamate transport via ABC system (GLUabc), EC 3.6.3.21
   ATP [cytosol] + H2O [cytosol] + L-Glutamate [extracellular space] → ADP [cytosol] + L-Glutamate [cytosol] + H+ [cytosol] + Phosphate [cytosol]
   Genes: EUBIFOR_RS06835 [WP_003865249_1] and EUBIFOR_RS06840 [WP_040466308_1]

29. L glutamate transport via proton symport  reversible (GLUt2r)
   L-Glutamate [extracellular space] + H+ [extracellular space] ⇌ L-Glutamate [cytosol] + H+ [cytosol]
   Genes: EUBIFOR_RS08170 [WP_003865548_1]

30. Na+/glutamate symport (GLUt4)
   L-Glutamate [extracellular space] + Sodium [extracellular space] → L-Glutamate [cytosol] + Sodium [cytosol]
   Genes: EUBIFOR_RS08170 [WP_003865548_1]

31. Glycine betaine transport via proton symport, reversible (GLYBt2r)
   Glycine betaine [extracellular space] + H+ [extracellular space] ⇌ Glycine betaine [cytosol] + H+ [cytosol]

32. Glycerol transport via uniport (facilitated diffusion) (GLYCt1)
   Glycerol [extracellular space] → Glycerol [cytosol]
   Genes: larD [WP_003864303_1]

33. Hexadecanoate transport via proton symport (HDCAt2pp)
   H+ [periplasm] + Hexadecanoate (n-C16:0) [periplasm] → H+ [cytosol] + Hexadecanoate (n-C16:0) [cytosol]

34. Hydroquinone transport inout via proton symport (HQNt6)
   H+ [extracellular space] + Hydroquinone [extracellular space] ⇌ H+ [cytosol] + Hydroquinone [cytosol]

35. L-isoleucine transport via ABC system (ILEabc)
   ATP [cytosol] + H2O [cytosol] + L-Isoleucine [extracellular space] → ADP [cytosol] + H+ [cytosol] + L-Isoleucine [cytosol] + Phosphate [cytosol]
   Genes: EUBIFOR_RS04515 [WP_003864762_1] and EUBIFOR_RS04520 [WP_003864763_1] and EUBIFOR_RS04525 [WP_003864764_1] and EUBIFOR_RS04530 [WP_003864765_1] and EUBIFOR_RS04510 [WP_040466211_1]

36. Lactose transport via PEP:Pyr PTS (LACpts)
   Phosphoenolpyruvate [cytosol] + Lactose [extracellular space] → Pyruvate [cytosol] + Lactose-6-phosphate [cytosol]
   Genes: EUBIFOR_RS09350 [WP_003865793_1] and EUBIFOR_RS09355 [WP_003865794_1]

37. Lactose transport via ABC system (import) (LCTSabc)
   ATP [cytosol] + H2O [cytosol] + Lactose [extracellular space] → ADP [cytosol] + H+ [cytosol] + Lactose [cytosol] + Phosphate [cytosol]

38. L-leucine transport via ABC system (LEUabc)
   ATP [cytosol] + H2O [cytosol] + L-Leucine [extracellular space] → ADP [cytosol] + H+ [cytosol] + L-Leucine [cytosol] + Phosphate [cytosol]
   Genes: EUBIFOR_RS04515 [WP_003864762_1] and EUBIFOR_RS04520 [WP_003864763_1] and EUBIFOR_RS04525 [WP_003864764_1] and EUBIFOR_RS04530 [WP_003864765_1] and EUBIFOR_RS04510 [WP_040466211_1]

39. Malate HNa lactate antiporter (MALt10)
   L-Lactate [cytosol] + Sodium [cytosol] + 2 H+ [extracellular space] + L-Malate [extracellular space] → 2 H+ [cytosol] + L-Malate [cytosol] + L-Lactate [extracellular space] + Sodium [extracellular space]
   Genes: WP_003864160.1

40. L malate reversible transport via proton symport (MALt2r)
   H+ [extracellular space] + L-Malate [extracellular space] ⇌ H+ [cytosol] + L-Malate [cytosol]
   Genes: EUBIFOR_RS08170 [WP_003865548_1]

41. Maltose transport via PEP:Pyr PTS (MALTpts)
   Phosphoenolpyruvate [cytosol] + Maltose [extracellular space] → Maltose 6'-phosphate [cytosol] + Pyruvate [cytosol]

42. Maltotriose transport via ABC system (MALTTRabc), EC 3.6.3
   ATP [cytosol] + H2O [cytosol] + Maltotriose [extracellular space] → ADP [cytosol] + H+ [cytosol] + Maltotriose [cytosol] + Phosphate [cytosol]

43. L-methionine transport via ABC system (METabc)
   ATP [cytosol] + H2O [cytosol] + L-Methionine [extracellular space] → ADP [cytosol] + H+ [cytosol] + L-Methionine [cytosol] + Phosphate [cytosol]
   Genes: EUBIFOR_RS07695 [WP_003865440_1] and WP_003865441.1 and EUBIFOR_RS07690 [WP_040466373_1]

44. Magnesium transport via ABC system (MG2abc), EC 3.6.3.2
   ATP [cytosol] + H2O [cytosol] + Magnesium [extracellular space] → ADP [cytosol] + H+ [cytosol] + Magnesium [cytosol] + Phosphate [cytosol]
   Genes: EUBIFOR_RS03190 [WP_003864478_1]

45. Magnesium transport in/out via permease (no H+) (MGt5)
   Magnesium [extracellular space] → Magnesium [cytosol]
   Genes: WP_040466221.1 or EUBIFOR_RS10725 [WP_050755975_1]

46. Molybdate transport via ABC system (MOBDabc), EC 3.6.3.29
   ATP [cytosol] + H2O [cytosol] + Molybdate [extracellular space] → ADP [cytosol] + H+ [cytosol] + Molybdate [cytosol] + Phosphate [cytosol]
   Genes: modA [WP_003865362_1] and EUBIFOR_RS07335 [WP_003865363_1] and WP_040466366.1

47. O-antigen unit (O5) translocase (OAO5t3pp)
   H+ [periplasm] + Undecaprenyl diphosphate galactose-rhamnose-mannose-abequose-acetyl [cytosol] → H+ [cytosol] + Undecaprenyl diphosphate galactose-rhamnose-mannose-abequose-acetyl [periplasm]

48. O-antigen unit (O5) translocase (OAO5t3ex)
   Undecaprenyl diphosphate galactose-rhamnose-mannose-abequose-acetyl [periplasm] → Undecaprenyl diphosphate galactose-rhamnose-mannose-abequose-acetyl [extracellular space]

49. Octadecanoate transport via proton symport (OCDCAt2pp)
   H+ [periplasm] + Octadecanoate (n-C18:0) [periplasm] → H+ [cytosol] + Octadecanoate (n-C18:0) [cytosol]

50. Octadecenoate transport via proton symport (OCDCEAt2pp)
   H+ [periplasm] + Octadecenoate (n-C18:1) [periplasm] → H+ [cytosol] + Octadecenoate (n-C18:1) [cytosol]

51. Oxalate transport in via proton symport (OXAt)
   H+ [extracellular space] + Oxalate [extracellular space] → H+ [cytosol] + Oxalate [cytosol]

52. Phosphate transport via ABC system (PIabc), EC 3.6.3.27
   ATP [cytosol] + H2O [cytosol] + Phosphate [extracellular space] → ADP [cytosol] + H+ [cytosol] + 2 Phosphate [cytosol]
   Genes: pstB [WP_003864813_1]

53. Phosphate transport in/out via three Na+ symporter (PIt7)
   3 Sodium [extracellular space] + Phosphate [extracellular space] → 3 Sodium [cytosol] + Phosphate [cytosol]
   Genes: EUBIFOR_RS03730 [WP_003864599_1]

54. Riboflavin transport in via proton symport (RIBFLVt2)
   H+ [extracellular space] + Riboflavin [extracellular space] → H+ [cytosol] + Riboflavin [cytosol]
   Genes: EUBIFOR_RS08350 [WP_040466393_1]

55. Salicin transport via PEP:Pyr PTS (SALCpts)
   Phosphoenolpyruvate [cytosol] + Salicin [extracellular space] → Pyruvate [cytosol] + Salicin 6-phosphate [cytosol]
   Genes: EUBIFOR_RS06400 [WP_003865161_1] or (ptsP [WP_003864133_1] and EUBIFOR_RS06415 [WP_003865164_1] and EUBIFOR_RS10425 [WP_003866017_1])

56. SKMt2
   H+ [extracellular space] + Shikimate [extracellular space] ⇌ H+ [cytosol] + Shikimate [cytosol]

57. Sulfate transport in via proton symport (SO4t2)
   H+ [extracellular space] + Sulfate [extracellular space] → H+ [cytosol] + Sulfate [cytosol]
   Genes: EUBIFOR_RS03270 [WP_003864495_1]

58. Sulfur diffusion (St)
   Sulfur [extracellular space] ⇌ Sulfur [cytosol]
   Genes: none (spontaneous)

59. Sulfoacetate transport via ABC system (SULAabc)
   ATP [cytosol] + H2O [cytosol] + Sulfoacetate [extracellular space] → ADP [cytosol] + H+ [cytosol] + Phosphate [cytosol] + Sulfoacetate [cytosol]

60. Thymine transport inout via proton symport (THMt6)
   H+ [extracellular space] + Thymine [extracellular space] ⇌ H+ [cytosol] + Thymine [cytosol]

61. Tetradecanoate transport via proton symport (TTDCAt2pp)
   H+ [periplasm] + Tetradecanoate (n-C14:0) [periplasm] → H+ [cytosol] + Tetradecanoate (n-C14:0) [cytosol]

62. Uracil transport in via proton symport (URAt2)
   H+ [extracellular space] + Uracil [extracellular space] → H+ [cytosol] + Uracil [cytosol]
   Genes: uraA [WP_003864696_1]

63. Urate permease (URATEt_1)
   H+ [extracellular space] + Urate [extracellular space] ⇌ H+ [cytosol] + Urate [cytosol]

64. L-valine transport via ABC system (VALabc)
   ATP [cytosol] + H2O [cytosol] + L-Valine [extracellular space] → ADP [cytosol] + H+ [cytosol] + Phosphate [cytosol] + L-Valine [cytosol]
   Genes: EUBIFOR_RS04515 [WP_003864762_1] and EUBIFOR_RS04520 [WP_003864763_1] and EUBIFOR_RS04525 [WP_003864764_1] and EUBIFOR_RS04530 [WP_003864765_1] and EUBIFOR_RS04510 [WP_040466211_1]

65. Xanthine transport in via proton symport (XANt2)
   H+ [extracellular space] + Xanthine [extracellular space] → H+ [cytosol] + Xanthine [cytosol]
   Genes: EUBIFOR_RS11715 [WP_003866283_1]

66. Zinc transport via ABC system (ZNabc), EC 3.6.3.5
   ATP [cytosol] + H2O [cytosol] + Zinc [extracellular space] → ADP [cytosol] + H+ [cytosol] + Phosphate [cytosol] + Zinc [cytosol]

67. Copper transport via ABC system (Cuabc), EC 3.6.3.4
   ATP [cytosol] + H2O [cytosol] + Cu2+ [extracellular space] → ADP [cytosol] + Cu2+ [cytosol] + H+ [cytosol] + Phosphate [cytosol]

68. Copper export via ATPase (Cut1), EC 3.6.3.4
   ATP [cytosol] + Cu2+ [cytosol] + H2O [cytosol] → ADP [cytosol] + H+ [cytosol] + Phosphate [cytosol] + Cu2+ [extracellular space]
   Genes: EUBIFOR_RS13360 [WP_003864443_1] or EUBIFOR_RS06975 [WP_040466312_1]

Genes: EUBIFOR_RS09675, EUBIFOR_RS04515, EUBIFOR_RS04520, EUBIFOR_RS04525, EUBIFOR_RS04530, EUBIFOR_RS04510, ptsP, EUBIFOR_RS06415, EUBIFOR_RS10425, WP_003864442.1, EUBIFOR_RS08650, EUBIFOR_RS09405, EUBIFOR_RS04355, EUBIFOR_RS04360, EUBIFOR_RS04365, cytX, codB, EUBIFOR_RS13360, EUBIFOR_RS06975, EUBIFOR_RS05985, feoB, EUBIFOR_RS02440, WP_003864717.1, EUBIFOR_RS09385, EUBIFOR_RS01860, EUBIFOR_RS07855, EUBIFOR_RS07860, EUBIFOR_RS01855, EUBIFOR_RS08170, EUBIFOR_RS06400, EUBIFOR_RS11105, EUBIFOR_RS09565, EUBIFOR_RS09660, EUBIFOR_RS09670, EUBIFOR_RS06835, EUBIFOR_RS06840, larD, EUBIFOR_RS09350, EUBIFOR_RS09355, WP_003864160.1, EUBIFOR_RS07695, WP_003865441.1, EUBIFOR_RS07690, EUBIFOR_RS03190, WP_040466221.1, EUBIFOR_RS10725, modA, EUBIFOR_RS07335, WP_040466366.1, pstB, EUBIFOR_RS03730, EUBIFOR_RS08350, EUBIFOR_RS03270, uraA, EUBIFOR_RS11715